Organism: Homo sapiens
Category: Metabolite Pathway / Metabolic

## Reactions
1. NADH + Dihydroxyacetone phosphate + Hydrogen Ion => NAD + Glycerol 3-phosphate; catalyst: Glycerol-3-phosphate dehydrogenase [NAD(+)], cytoplasmic (GPD1)
2. Isodocosanoyl-CoA + Glycerol 3-phosphate => Coenzyme A + LPA(i-22:0/0:0); catalyst: Glycerol-3-phosphate acyltransferase 1, mitochondrial (GPAM)
3. LPA(i-22:0/0:0) + Isotetradecanoyl-CoA => Coenzyme A + PA(i-22:0/i-14:0); catalyst: 1-acyl-sn-glycerol-3-phosphate acyltransferase alpha (AGPAT1)
4. Water + PA(i-22:0/i-14:0) => DG(i-22:0/i-14:0/0:0) + Phosphate; catalyst: Phosphatidate phosphatase LPIN1 (LPIN1)
5. DG(i-22:0/i-14:0/0:0) + Isooctadecanoyl-CoA => Coenzyme A + TG(i-22:0/i-14:0/i-18:0); catalyst: Diacylglycerol O-acyltransferase 1 (DGAT1)

## Linked pathways
Glycolysis via Dihydroxyacetone phosphate

## Proteins
Glycerol-3-phosphate acyltransferase 1, mitochondrial (GPAM, Q9HCL2); Glycerol-3-phosphate dehydrogenase [NAD(+)], cytoplasmic (GPD1, P21695); 1-acyl-sn-glycerol-3-phosphate acyltransferase alpha (AGPAT1, Q99943); Diacylglycerol O-acyltransferase 1 (DGAT1, O75907); Phosphatidate phosphatase LPIN1 (LPIN1, Q14693)

## Metabolites
Coenzyme A; DG(i-22:0/i-14:0/0:0); Dihydroxyacetone phosphate; Glycerol 3-phosphate; Hydrogen Ion; Isodocosanoyl-CoA; Isooctadecanoyl-CoA; Isotetradecanoyl-CoA; LPA(i-22:0/0:0); NAD; NADH; PA(i-22:0/i-14:0); Phosphate; TG(i-22:0/i-14:0/i-18:0); Water

## Description
A triglyceride (TG, triacylglycerol, TAG, or triacylglyceride) is an ester derived from glycerol and three fatty acids. Triglycerides are the main constituents of body fat in humans and other animals, as well as vegetable fat. They are also present in the blood to enable the bidirectional transference of adipose fat and blood glucose from the liver, and are a major component of human skin oils. (Wikipedia) De novo biosynthesis of triglycerides is also known as the phosphatidic acid pathway, and it is mainly associated with the liver and adipose tissue. All membrane-localized enzymes are coloured dark green in the image. First, dihydroxyacetone phosphate (or glycerone phosphate) from glycolysis is used by the cytosolic enzyme glycerol-3-phosphate dehydrogenase [NAD(+)] to synthesize sn-glycerol 3-phosphate. Second, the mitochondrial outer membrane enzyme glycerol-3-phosphate acyltransferase esterifies an acyl-group to the sn-1 position of sn-glycerol 3-phosphate to form 1-acyl-sn-glycerol 3-phosphate (lysophosphatidic acid or LPA). The next three steps are localized to the endoplasmic reticulum membrane. The enzyme 1-acyl-sn-glycerol-3-phosphate acyltransferase converts LPA into phosphatidic acid (1,2-diacyl-sn-glycerol 3-phosphate) by esterifying an acyl-group to the sn-2 position of the glycerol backbone. Next, magnesium-dependent phosphatidate phosphatase catalyzes the conversion of phosphatidic acid into diacylglycerol. Last, the enzyme diacylglycerol O-acyltransferase synthesizes triacylglycerol from diacylglycerol and a fatty acyl-CoA.

## References
PMID 18238778, PMID 21873652, PMID 16214399, PMID 8944226, PMID 24549054, PMID 7772607, PMID 14702039, PMID 17974005

Pathway: De Novo Triacylglycerol Biosynthesis TG(i-22:0/i-14:0/i-18:0) (SMP0042183, PW043087)